One subsystem of Path2Models BMID000000141742, a genome-scale metabolic model of Escherichia coli O157:H7 (strain EC4115 / EHEC): 11 reactions and 19 genes.
The model assigns no subsystems; reactions are grouped by the KEGG pathway of their KEGG reaction, so a group may be only a fragment of its pathway. Arrows are two-way because the pipeline did not curate directions.

1. S-adenosylmethioninamine:spermidine 3-aminopropyltransferase, EC 2.5.1.16, 2.5.1.22
   H(+) + 5'-S-methyl-5'-thioadenosine + spermine(4+) <-> spermidine(3+) + S-adenosylmethioninaminium  (intracellular)
   Genes: ECH74115_0128
   KEGG R02869

2. 3-Hydroxypropionyl-CoA hydro-lyase, EC 4.2.1.116, 4.2.1.17
   H2O + acryloyl-CoA(4-) <-> 3-hydroxypropanoyl-CoA(4-)  (intracellular)
   Genes: ECH74115_3484 or ECH74115_5285
   KEGG R03045

3. beta-alanine:2-oxoglutarate aminotransferase, EC 2.6.1.19, 2.6.1.55
   3-oxopropanoate + L-glutamate <-> beta-alanine zwitterion + 2-oxoglutarate  (intracellular)
   Genes: ECH74115_1944 or ECH74115_3904 or MetaCyc_GHOB_1939_MONOMER or MetaCyc_GHOB_3891_MONOMER
   KEGG R00908

4. (R)-Pantoate:beta-alanine ligase (AMP-forming), EC 6.3.2.1
   H(+) + diphosphate(3-) + AMP + (R)-pantothenate <-> beta-alanine zwitterion + ATP + (R)-pantoate  (intracellular)
   Genes: ECH74115_0142 or MetaCyc_GHOB_139_MONOMER
   KEGG R02473

5. L-aspartate 1-carboxy-lyase (beta-alanine-forming), EC 4.1.1.11, 4.1.1.15
   H(+) + L-aspartate(1-) <-> CO(2) + beta-alanine zwitterion  (intracellular)
   Genes: ECH74115_2106 or ECH74115_4879 or ECH74115_0139 or MetaCyc_GHOB_136_MONOMER
   KEGG R00489

6. L-Alanine:3-oxopropanoate aminotransferase, EC 2.6.1.18
   3-oxopropanoate + L-alanine zwitterion <-> beta-alanine zwitterion + pyruvate  (intracellular)
   Genes: ECH74115_1944 or ECH74115_3904
   KEGG R00907

7. N-Carbamoyl-beta-alanine amidohydrolase, EC 3.5.1.6
   2 H(+) + H2O + N-carbamoyl-beta-alaninate <-> CO(2) + beta-alanine zwitterion + NH4(+)  (intracellular)
   KEGG R00905

8. 5,6-Dihydrouracil:NADP+ oxidoreductase, EC 1.3.1.1, 1.3.1.2
   H(+) + uracil + NADPH <-> NADP(+) + 5,6-dihydrouracil  (intracellular)
   Genes: MetaCyc_GHOB_3271_MONOMER
   KEGG R00978

9. 5,6-Dihydrouracil amidohydrolase, EC 3.5.2.2
   H2O + 5,6-dihydrouracil <-> H(+) + N-carbamoyl-beta-alaninate  (intracellular)
   Genes: ECH74115_4163 or MetaCyc_GHOB_4150_MONOMER
   KEGG R02269

10. 5,6-Dihydrouracil:NAD+ oxidoreductase, EC 1.3.1.1
   H(+) + NADH(2-) + uracil <-> 5,6-dihydrouracil + NAD(+)  (intracellular)
   Genes: MetaCyc_GHOB_3271_MONOMER
   KEGG R00977

11. 4-aminobutanal:NAD+ 1-oxidoreductase, EC 1.2.1.-, 1.2.1.19, 1.2.1.3
   H2O + 4-ammoniobutanal + NAD(+) <-> 2 H(+) + NADH(2-) + 4-aminobutanoate  (intracellular)
   Genes: ECH74115_2050 or MetaCyc_GHOB_1937_MONOMER or MetaCyc_GHOB_2044_MONOMER
   KEGG R02549

Subsystem: beta-Alanine metabolism